Path2Models BMID000000141195: Cysteine and methionine metabolism
Organism: Borrelia bissettii (strain DN127)
5 reactions and 6 genes.
The model assigns no subsystems; reactions are grouped by the KEGG pathway of their KEGG reaction, so a group may be only a fragment of its pathway. Arrows are two-way because the pipeline did not curate directions.

- adenine + 5-S-methyl-5-thio-alpha-D-ribofuranose ⇌ 5'-S-methyl-5'-thioadenosine + H2O in the intracellular. Methylthioadenosine methylthioribohydrolase (EC 3.2.2.16, 3.2.2.9), encoded by BbiDN127_0370 or BbiDN127_0592 or BbiDN127_I0031.
- H2O + ATP + L-methionine zwitterion ⇌ diphosphate(3-) + S-adenosyl-L-methionine + phosphate in the intracellular. ATP:L-methionine S-adenosyltransferase (EC 2.5.1.6), encoded by BbiDN127_0371.
- homocysteine zwitterion + (S)-4,5-dihydroxypentane-2,3-dione ⇌ S-(5-deoxy-D-ribos-5-yl)-L-homocysteine zwitterion in the intracellular. S-(5-deoxy-D-ribos-5-yl)-L-homocysteine homocysteine-lyase [(4S)-4,5-dihydroxypentan-2,3-dione-forming] (EC 4.4.1.21), encoded by BbiDN127_0372.
- adenine + S-(5-deoxy-D-ribos-5-yl)-L-homocysteine zwitterion ⇌ S-adenosyl-L-homocysteine + H2O in the intracellular. S-Adenosyl-L-homocysteine homocysteinylribohydrolase (EC 3.2.2.9), encoded by BbiDN127_0370 or BbiDN127_0592 or BbiDN127_I0031.
- H(+) + NADH(2-) + 3-mercaptopyruvate ⇌ NAD(+) + 3-Mercaptolactate in the intracellular. 3-Mercaptolactate:NAD+ oxidoreductase (EC 1.1.1.27), encoded by BbiDN127_0086.

Genes: BbiDN127_0370, BbiDN127_0592, BbiDN127_I0031, BbiDN127_0371, BbiDN127_0372, BbiDN127_0086